Path2Models BMID000000140311: Nicotinate and nicotinamide metabolism
Organism: Methanothermus fervidus (strain ATCC 43054 / DSM 2088 / JCM 10308 / V24 S)
14 reactions and 15 genes.
The model assigns no subsystems; reactions are grouped by the KEGG pathway of their KEGG reaction, so a group may be only a fragment of its pathway. Arrows are two-way because the pipeline did not curate directions.

- H(+) + H(+) + Iminoaspartate + NADPH ⇌ L-aspartate(1-) + NADP(+) in the intracellular. L-aspartate:NADP+ oxidoreductase (deaminating) (EC 1.4.1.21), encoded by MFER_RS00225. KEGG R07407.
- H(+) + H(+) + NADH(2-) + Iminoaspartate ⇌ L-aspartate(1-) + NAD(+) in the intracellular. L-aspartate:NAD+ oxidoreductase (deaminating) (EC 1.4.1.21), encoded by MFER_RS00225. KEGG R07410.
- H(+) + hydrogen peroxide + Iminoaspartate ⇌ dioxygen + L-aspartate(1-) in the intracellular. L-aspartate:oxygen oxidoreductase (EC 1.4.3.16), encoded by MFER_RS00225. KEGG R00481.
- H(+) + diphosphate(3-) + AMP + NAD(+) ⇌ NH4(+) + ATP + deamido-NAD(2-) in the intracellular. deamido-NAD+:ammonia ligase (AMP-forming) (EC 6.3.1.5, 6.3.5.1), encoded by MFER_RS03835 or MetaCyc_GC24_783_MONOMER. KEGG R00189.
- H(+) + nicotinate beta-D-ribonucleotide + ATP ⇌ diphosphate(3-) + deamido-NAD(2-) in the intracellular. ATP:nicotinamide-nucleotide adenylyltransferase (EC 2.7.7.1, 2.7.7.18), encoded by MFER_RS06640. KEGG R03005.
- H2O + ATP + deamido-NAD(2-) + L-glutamine zwitterion ⇌ H(+) + diphosphate(3-) + AMP + NAD(+) + L-glutamate in the intracellular. Deamido-NAD+:L-glutamine amido-ligase (AMP-forming) (EC 6.3.1.5, 6.3.5.1), encoded by MFER_RS03835. KEGG R00257.
- H(+) + ATP + beta-nicotinamide D-ribonucleotide ⇌ diphosphate(3-) + NAD(+) in the intracellular. ATP:nicotinamide-nucleotide adenylyltransferase (EC 2.7.7.1, 2.7.7.18), encoded by MFER_RS06640 or MetaCyc_GC24_1341_MONOMER. KEGG R00137.
- H(+) + NADP(+) + ADP ⇌ ATP + NAD(+) in the intracellular. ATP:NAD+ 2'-phosphotransferase (EC 2.7.1.23), encoded by MFER_RS06185 or MetaCyc_GC24_1251_MONOMER. KEGG R00104.
- NADPH + NAD(+) ⇌ NADH(2-) + NADP(+) in the intracellular. NADPH:NAD+ oxidoreductase (EC 1.6.1.1, 1.6.1.2), encoded by MFER_RS06185. KEGG R00112.
- 2 H(+) + 5-phosphoribosyl diphosphate + quinolinate(2-) ⇌ diphosphate(3-) + CO(2) + nicotinate beta-D-ribonucleotide in the intracellular. Nicotinate-nucleotide:pyrophosphate phosphoribosyltransferase (carboxylating) (EC 2.4.2.19), encoded by nadC or MetaCyc_GC24_8_MONOMER or MetaCyc_GC24_772_MONOMER. KEGG R03348.
- nicotinate beta-D-ribonucleotide + H2O ⇌ beta-D-ribosylnicotinate + phosphate in the intracellular. Nicotinate D-ribonucleotide phosphohydrolase (EC 3.1.3.5), encoded by surE. KEGG R03346.
- H(+) + nicotinate + 5-phosphoribosyl diphosphate ⇌ diphosphate(3-) + nicotinate beta-D-ribonucleotide in the intracellular. Nicotinate D-ribonucleotide:diphosphate phosphoribosyltransferase (EC 2.4.2.11), encoded by MFER_RS00040. KEGG R01724.
- Iminoaspartate + glycerone phosphate ⇌ 2 H2O + quinolinate(2-) + phosphate in the intracellular. glycerone phosphate:iminosuccinate alkyltransferase (cyclizing) (EC 2.5.1.72), encoded by nadA or MetaCyc_GC24_776_MONOMER. KEGG R04292.
- H2O + beta-nicotinamide D-ribonucleotide ⇌ beta-nicotinamide D-riboside + phosphate in the intracellular. Nicotinamide ribonucleotide phosphohydrolase (EC 3.1.3.5), encoded by surE or MetaCyc_GC24_657_MONOMER. KEGG R02323.

Genes: MFER_RS00225, nadA, MetaCyc_GC24_776_MONOMER, nadC, MetaCyc_GC24_8_MONOMER, MetaCyc_GC24_772_MONOMER, surE, MFER_RS06640, MFER_RS03835, MetaCyc_GC24_783_MONOMER, MFER_RS00040, MetaCyc_GC24_1341_MONOMER, MetaCyc_GC24_657_MONOMER, MFER_RS06185, MetaCyc_GC24_1251_MONOMER